Cardiolipin Biosynthesis CL(a-13:0/a-15:0/i-24:0/i-14:0)[rac] (SMP0413248)

Organism: Mus musculus
Category: Metabolite Pathway / Metabolic

Summary
Cardiolipin (CL) is an important component of the inner mitochondrial membrane where it constitutes about 20% of the total lipid composition. It is essential for the optimal function of numerous enzymes that are involved in mitochondrial energy metabolism (Wikipedia). Cardiolipin biosynthesis occurs mainly in the mitochondria, but there also exists an alternative synthesis route for CDP-diacylglycerol that takes place in the endoplasmic reticulum. This second route may supplement this pathway. All membrane-localized enzymes are coloured dark green in the image. First, dihydroxyacetone phosphate (or glycerone phosphate) from glycolysis is used by the cytosolic enzyme glycerol-3-phosphate dehydrogenase [NAD(+)] to synthesize sn-glycerol 3-phosphate. Second, the mitochondrial outer membrane enzyme glycerol-3-phosphate acyltransferase esterifies an acyl-group to the sn-1 position of sn-glycerol 3-phosphate to form 1-acyl-sn-glycerol 3-phosphate (lysophosphatidic acid or LPA). Third, the enzyme 1-acyl-sn-glycerol-3-phosphate acyltransferase converts LPA into phosphatidic acid (PA or 1,2-diacyl-sn-glycerol 3-phosphate) by esterifying an acyl-group to the sn-2 position of the glycerol backbone. PA is then transferred to the inner mitochondrial membrane to continue cardiolipin synthesis. Fourth, magnesium-dependent phosphatidate cytidylyltransferase catalyzes the conversion of PA into CDP-diacylglycerol. Fifth, CDP-diacylglycerol--glycerol-3-phosphate 3-phosphatidyltransferase synthesizes phosphatidylglycerophosphate (PGP). Sixth, phosphatidylglycerophosphatase and protein-tyrosine phosphatase dephosphorylates PGP to form phosphatidylglycerol (PG). Last, cardiolipin synthase catalyzes the synthesis of cardiolipin by transferring a phosphatidyl group from a second CDP-diacylglycerol to PG. It requires a divalent metal cation cofactor.

Reactions among these elements
1. Dihydroxyacetone phosphate + NADH => Glycerol 3-phosphate + NAD; catalysed by Glycerol-3-phosphate dehydrogenase [NAD(+)], cytoplasmic (Gpd1)
2. Anteisotridecanoyl-CoA + Glycerol 3-phosphate => Coenzyme A + LysoPA(a-13:0/0:0); catalysed by Glycerol-3-phosphate acyltransferase
3. LysoPA(a-13:0/0:0) + Anteisopentadecanoyl-CoA => PA(a-13:0/a-15:0) + Coenzyme A; catalysed by 1-Acyl-sn-glycerol-3-phosphate acyltransferase epsilon
4. Cytidine triphosphate + PA(a-13:0/a-15:0) => Pyrophosphate + CDP-DG(a-13:0/a-15:0); catalysed by Phosphatidate cytidylyltransferase 2
5. CDP-DG(a-13:0/a-15:0) + Glycerol 3-phosphate => PGP(a-13:0/a-15:0) + Cytidine monophosphate; catalysed by CDP-diacylglycerol--glycerol-3-phosphate 3-phosphatidyltransferase, mitochondrial

Proteins
Glycerol-3-phosphate dehydrogenase [NAD(+)], cytoplasmic (Gpd1, P13707); Glycerol-3-phosphate dehydrogenase [NAD(+)], cytoplasmic (Gpd1, Q5DTS5); 1-Acyl-sn-glycerol-3-phosphate acyltransferase epsilon (Agpat5, Q9D1E8); 1-acyl-sn-glycerol-3-phosphate acyltransferase epsilon (Agpat5, Q8CGN6); Phosphatidate cytidylyltransferase 2 (Cds2, Q99L43); Phosphatidate cytidylyltransferase 2 (Cds2, Q6NSU1); CDP-diacylglycerol--glycerol-3-phosphate 3-phosphatidyltransferase, mitochondrial (Pgs1, Q8BHF7); CDP-diacylglycerol--glycerol-3-phosphate 3-phosphatidyltransferase, mitochondrial (Pgs1, Q8R4R7); Phosphatidylglycerophosphatase and protein-tyrosine phosphatase 1 (Ptpmt1, Q66GT5); Phosphatidylglycerophosphatase and protein-tyrosine phosphatase 1 (Ptpmt1, Q9D622); Glycerol-3-phosphate acyltransferase; Cardiolipin synthase

Genes in the diagram
Gpam, Crls1

Metabolites
Anteisopentadecanoyl-CoA; Anteisotridecanoyl-CoA; CDP-DG(a-13:0/a-15:0); CDP-DG(i-24:0/i-14:0); Coenzyme A; Cytidine monophosphate; Cytidine triphosphate; Dihydroxyacetone phosphate; Glycerol 3-phosphate; Hydrogen Ion; LysoPA(a-13:0/0:0); NAD; NADH; PA(a-13:0/a-15:0); PG(16:0/16:0); PGP(a-13:0/a-15:0); Phosphate; Pyrophosphate; Water

References
PMID 3027100, PMID 3755721, PMID 3015943, PMID 1721057, PMID 16682971, PMID 16141072